One subsystem of iCN718 strain model 470.3347, a genome-scale metabolic model of Acinetobacter baumannii strain 470.3347: 3 reactions.

reaction | equation | compartment | EC | gene rule | PMID
L asparagine reversible transport via proton symport | L-Asparagine [extracellular space] + H+ [extracellular space] -> L-Asparagine [cytosol] + H+ [cytosol] | several | - | - | -
L-asparagine transport via ABC system | L-Asparagine [extracellular space] + ATP C10H12N5O13P3 [cytosol] + H2O [cytosol] -> ADP C10H12N5O10P2 [cytosol] + L-Asparagine [cytosol] + H+ [cytosol] + Phosphate [cytosol] | several | - | - | -
L-asparagine transport in via sodium symport | L-Asparagine [extracellular space] + Sodium [extracellular space] -> L-Asparagine [cytosol] + Sodium [cytosol] | several | - | - | -

Subsystem: ASN transport